Peptide metabolism in Helicobacter pylori Hp P 4
Subsystem of AGORA2 Helicobacter pylori Hp P 4, a genome-scale metabolic model of Helicobacter pylori Hp P 4, version 2.01. It holds 18 reactions and 2 genes.
Reactions are grouped by the subsystem they have in other AGORA2 strains.

reaction | equation | compartment | EC | gene rule | PMID
ALAASP1c: Hydrolysis of L-alanyl-L-aspartate | L-alanyl-L-aspartate + H2O <=> L-alanine + L-aspartate | cytoplasm | 3.4.11.23 | AYS44_RS07450 or AYS44_RS03660 | -
ALAGLN1c: Hydrolysis of L-alanyl-L-glutamine | L-alanyl-L-glutamine + H2O <=> L-alanine + L-glutamine | cytoplasm | 3.4.11.23 | AYS44_RS07450 or AYS44_RS03660 | -
ALAGLU1c: Hydrolysis of L-alanyl-L-glutamate | L-alanyl-L-glutamate + H2O <=> L-alanine + L-glutamate | cytoplasm | 3.4.11.23 | AYS44_RS07450 or AYS44_RS03660 | -
ALAGLY1c: Hydrolysis of L-alanylglycine | L-alanylglycine + H2O <=> L-alanine + Glycine | cytoplasm | 3.4.11.23 | AYS44_RS07450 or AYS44_RS03660 | -
ALAHIS1c: Hydrolysis of L-alanyl-L-histidine | L-alanyl-L-histidine + H2O <=> L-alanine + L-histidine | cytoplasm | 3.4.11.23 | AYS44_RS07450 or AYS44_RS03660 | -
ALALEU1c: Hydrolysis of L-alanyl-L-leucine | L-alanyl-L-leucine + H2O <=> L-alanine + L-leucine | cytoplasm | 3.4.11.23 | AYS44_RS07450 or AYS44_RS03660 | -
ALATHR1c: Hydrolysis of L-alanyl-L-threonine | L-alanyl-L-threonine + H2O <=> L-alanine + L-threonine | cytoplasm | 3.4.11.23 | AYS44_RS07450 or AYS44_RS03660 | -
METALA1c: Hydrolysis of L-methionyl-L-alanine | H2O + L-methionyl-L-alanine <=> L-alanine + L-methionine | cytoplasm | 3.4.11.23 | AYS44_RS07450 or AYS44_RS03660 | -
GLYMET1c: Hydrolysis of Glycyl-L-methionine | Glycyl-L-methionine + H2O <=> Glycine + L-methionine | cytoplasm | 3.4.11.23 | AYS44_RS07450 or AYS44_RS03660 | -
GLYASN1c: Hydrolysis of Glycyl-L-asparagine | Glycyl-L-asparagine + H2O <=> L-asparagine + Glycine | cytoplasm | 3.4.11.23 | AYS44_RS07450 or AYS44_RS03660 | -
GLYASP1c: Hydrolysis of Glycyl-L-aspartate | Glycyl-L-aspartate + H2O <=> L-aspartate + Glycine | cytoplasm | 3.4.11.23 | AYS44_RS07450 or AYS44_RS03660 | -
GLYGLN1c: Hydrolysis of Glycyl-L-glutamine | Glycyl-L-glutamine + H2O <=> L-glutamine + Glycine | cytoplasm | 3.4.11.23 | AYS44_RS07450 or AYS44_RS03660 | -
GLYGLU1c: Hydrolysis of Glycyl-L-glutamate | Glycyl-L-glutamate + H2O <=> L-glutamate + Glycine | cytoplasm | 3.4.11.23 | AYS44_RS07450 or AYS44_RS03660 | -
GLYLEUHYDROc: Hydrolysis of Glycylleucine | Glycylleucine + H2O <=> Glycine + L-leucine | cytoplasm | 3.4.11.2 | AYS44_RS07450 or AYS44_RS03660 | -
GLYPHEHYc: Hydrolysis of Glycylphenylalanine | Glycylphenylalanine + H2O <=> Glycine + L-phenylalanine | cytoplasm | 3.4.11.2 | AYS44_RS07450 or AYS44_RS03660 | -
GLYPROPRO1c: Hydrolysis of Prolylglycine | Glycylproline + H2O <=> Glycine + L-proline | cytoplasm | 3.4.13.18 | AYS44_RS07450 or AYS44_RS03660 | -
GLYTYR1c: Hydrolysis of Glycyl-L-tyrosine | Glycyl-L-tyrosine + H2O <=> Glycine + L-tyrosine | cytoplasm | 3.4.11.23 | AYS44_RS07450 or AYS44_RS03660 | -
AMPTASEGC: Gly-Cys aminopeptidase | Gly-Cys + H2O => L-cysteine + Glycine | cytoplasm | - | AYS44_RS07450 or AYS44_RS03660 | -

Genes: AYS44_RS07450, AYS44_RS03660